AGORA2 Salmonella enterica subsp enterica serovar Enteritidis str 62 1976: Heme synthesis
Organism: Salmonella enterica subsp enterica serovar Enteritidis str 62 1976
9 reactions and 8 genes.

1. Ferrochelatase, Cytosol
   Fe2+ + Protoporphyrin => 2 proton + Protoheme  (cytosol)
   Genes: SEEE1976_RS45035
   MetaNetX MNXR70157

2. Heme O synthase, EC 2.5.1.-
   Farnesyl diphosphate + Water + Protoheme => Heme O + Diphosphate  (cytosol)
   Genes: SEEE1976_RS45270
   MetaNetX MNXR83103

3. glutamate-1-semialdehyde aminotransferase, EC 5.4.3.8
   L-Glutamate 1-semialdehyde <=> 5-Amino-4-oxopentanoate  (cytosol)
   Genes: SEEE1976_RS28600
   MetaNetX MNXR2422

4. Porphobilinogen Synthase, EC 4.2.1.24
   2 5-Amino-4-oxopentanoate => 2 Water + proton + Porphobilinogen  (cytosol)
   Genes: SEEE1976_RS45605
   Rhea 24067; KEGG R00036; MetaNetX MNXR103095

5. Hydroxymethylbilane Synthase, EC 2.5.1.61, 4.3.1.8
   Water + 4 Porphobilinogen => Hydroxymethylbilane + 4 Ammonium  (cytosol)
   Genes: SEEE1976_RS37210
   Rhea 13188; KEGG R00084; MetaNetX MNXR100658

6. Uroporphyrinogen-Iii Synthase, EC 4.2.1.75
   Hydroxymethylbilane => Water + Uroporphyrinogen III  (cytosol)
   Genes: SEEE1976_RS37215
   KEGG R03165; MetaNetX MNXR105139

7. Uroporphyrinogen Decarboxylase (Uroporphyrinogen Iii), EC 4.1.1.37
   4 proton + Uroporphyrinogen III => 4 Carbon dioxide + Coproporphyrinogen III  (cytosol)
   Genes: SEEE1976_RS39480
   KEGG R03197; MetaNetX MNXR105140

8. Coproporphyrinogen Oxidase (O2 Required), EC 1.3.3.3
   Coproporphyrinogen III + 2 proton + O2 => 2 Carbon dioxide + 2 Water + Protoporphyrinogen IX  (cytosol)
   Genes: SEEE1976_RS46010
   Rhea 18260; KEGG R03220; MetaNetX MNXR96880

9. uroporphyrinogen decarboxylase (uroporphyrinogen I), EC 4.1.1.37
   UroporphyrinogenI + 4 proton => 4 Carbon dioxide + Coproporphyrinogen I  (cytosol)
   Genes: SEEE1976_RS39480
   MetaNetX MNXR5289